Path2Models BMID000000142777: Reactions with no subsystem
Organism: Yersinia pestis bv. Medievalis (strain Harbin 35)
18 reactions and 43 genes.

- AH2 + fumarate(2-) <=> succinate(2-) + an oxidized electron acceptor in the intracellular. succinate:acceptor oxidoreductase (EC 1.3.99.1), encoded by YPC_0642 or YPC_0643 or YPC_0644 or YPC_0645 or YPC_1163 or YPC_1164 or YPC_1165.
- H(+) + succinate(2-) + cystathionine <=> L-cysteine zwitterion + O-succinyl-L-homoserinate(1-) in the intracellular. R02508 (EC 2.5.1.48), encoded by YPC_0280.
- H(+) + thioredoxin + trioxidosulfanidosulfate(1-) + O-acetyl-L-serine zwitterion <=> thioredoxin disulfide + acetate + L-cysteine zwitterion + HSO(3)(-) in the intracellular. O3-acetyl-L-serine:thiosulfate 2-amino-2-carboxyethyltransferase (reducing, L-cysteine-forming) (EC 2.5.1.47, 2.5.1.49, 4.2.99.8), encoded by YPC_1368 or YPC_1393 or YPC_3430 or YPC_4528.
- citrate <=> acetate + oxaloacetate in the intracellular. citrate oxaloacetate-lyase (forming acetate from the pro-S carboxymethyl group of citrate) (EC 4.1.3.6), encoded by YPC_1161.
- 2 H2O + formaldehyde <=> methanol + hydrogen peroxide in the intracellular. methanol:hydrogen-peroxide oxidoreductase (EC 1.11.1.21, 1.11.1.6, 1.11.1.7), encoded by YPC_3004 or YPC_3635.
- H2O + cystathionine <=> homocysteine zwitterion + NH4(+) + pyruvate in the intracellular. Cystathionine L-homocysteine-lyase (deaminating) (EC 4.4.1.8), encoded by YPC_0728 or YPC_1374 or YPC_3893.
- pyruvate + 2-Hydroxyethyl-ThPP <=> H(+) + 2-acetyllactate + Thiamine diphosphate in the intracellular. 2-Acetolactate pyruvate-lyase (carboxylating) (EC 2.2.1.6), encoded by YPC_0322 or YPC_0323 or YPC_1919 or YPC_4051 or YPC_4052.
- CoA + pyruvate + NAD(+) <=> NADH(2-) + CO(2) + acetyl-CoA(4-) in the intracellular. pyruvate:NAD+ 2-oxidoreductase (CoA-acetylating) (EC 1.2.1.-, 1.2.1.51, 1.2.4.1, 1.8.1.4, 2.3.1.12), encoded by YPC_0298 or YPC_2789 or YPC_3752 or YPC_3754 or YPC_3755.
- acetyl-CoA(4-) + Carboxybiotin-carboxyl-carrier protein <=> malonyl-CoA(5-) + Holo-[carboxylase] in the intracellular. Acetyl-CoA:carbon-dioxide ligase (ADP-forming) (EC 6.4.1.2), encoded by YPC_1099 or YPC_1521 or YPC_4348 or YPC_4349.
- ATP + bicarbonate + Holo-[carboxylase] <=> Carboxybiotin-carboxyl-carrier protein + ADP + phosphate in the intracellular. biotin-carboxyl-carrier-protein:carbon-dioxide ligase (ADP-forming) (EC 6.3.4.14), encoded by YPC_4349 or YPC_1099 or YPC_1521 or YPC_4348.
- CoA + 2-oxoglutarate + NAD(+) <=> NADH(2-) + CO(2) + succinyl-CoA(5-) in the intracellular. 2-Oxoglutarate dehydrogenase complex (EC 1.2.1.52, 1.2.4.2, 1.8.1.4, 2.3.1.61), encoded by YPC_0298 or YPC_1166 or YPC_1167 or YPC_3752.
- 2 H(+) + 2-oxoglutarate + Enzyme N6-(lipoyl)lysine <=> CO(2) + [Dihydrolipoyllysine-residue succinyltransferase] S-succinyldihydrolipoyllysine in the intracellular. 2-oxoglutarate:[dihydrolipoyllysine-residue succinyltransferase]-lipoyllysine 2-oxidoreductase (decarboxylating, acceptor-succinylating) (EC 1.2.4.2), encoded by YPC_0298 or YPC_1166 or YPC_1167 or YPC_3752.
- H(+) + formate <=> CO(2) + H2 in the intracellular. R09094, encoded by YPC_0658 or YPC_4573 or YPC_4574.
- NAD(+) + (2R,3S)-3-isopropylmalate(2-) <=> NADH(2-) + CO(2) + 4-methyl-2-oxopentanoate in the intracellular. RXN-13158.c (EC 1.1.1.85), encoded by YPC_4044.
- 3 H(+) + 2 NADH(2-) + L-histidine zwitterion <=> L-histidinol(1+) + H2O + 2 NAD(+) in the intracellular. L-Histidinol:NAD+ oxidoreductase (EC 1.1.1.23), encoded by YPC_2602.
- isocitrate(3-) <=> citrate in the intracellular. citrate hydroxymutase (EC 4.2.1.3), encoded by YPC_1851 or YPC_3748.
- (2S)-2-isopropylmalate(2-) <=> (2R,3S)-3-isopropylmalate(2-) in the intracellular. 3-isopropylmalate dehydratase (EC 4.2.1.33), encoded by YPC_4043 or YPC_4042.
- glycine + L-tyrosine zwitterion + L-aspartate(1-) + L-lysinium(1+) + L-threonine zwitterion + L-isoleucine zwitterion + L-leucine zwitterion + L-valine zwitterion + L-argininium(1+) + L-asparagine zwitterion + glutamate(1-) + L-glutamine zwitterion + L-proline + L-histidine zwitterion + L-alanine zwitterion + L-serine + L-cysteine zwitterion + L-methionine zwitterion + L-phenylalanine + L-tryptophan zwitterion + AMP + GMP(3-) + CMP + UMP(2-) + dAMP + dGMP(2-) + dCMP(2-) + dTMP + glycogen + ATP => ADP + phosphate + biomass in the biomass. BIOMASS_REACTION, no gene assigned.